Terpenoid backbone biosynthesis in Actinobacillus pleuropneumoniae serovar 11 str 56153
Subsystem of AGORA2 Actinobacillus pleuropneumoniae serovar 11 str 56153, a genome-scale metabolic model of Actinobacillus pleuropneumoniae serovar 11 str 56153, version 2.01. It holds 19 reactions and 17 genes.

- Glyceraldehyde 3-phosphate + H+ + Pyruvate → CO2 + 1-deoxy-D-xylulose 5-phosphate in the cytosol. 1-deoxy-D-xylulose 5-phosphate synthase (EC 4.1.3.37), encoded by 754260.3.233.peg. MetaNetX MNXR55306.
- 1-deoxy-D-xylulose 5-phosphate + H+ + NADPH ⇌ 2-C-methyl-D-erythritol 4-phosphate + NADP+ in the cytosol. 1-deoxy-D-xylulose reductoisomerase, reversible (EC 1.1.1.267), encoded by APPSER11_RS02155 or WP_005619021.1. MetaNetX MNXR1818.
- 2-C-methyl-D-erythritol 4-phosphate + CTP + H+ → 4-(cytidine 5-diphospho)-2-C-methyl-D-erythritol + Diphosphate in the cytosol. 2-C-methyl-D-erythritol 4-phosphate cytidylyltransferase (EC 2.7.7.60), encoded by APPSER11_RS04225 or ispD [WP_005597257.1]. MetaNetX MNXR69431.
- 4-(cytidine 5-diphospho)-2-C-methyl-D-erythritol + ATP → 2-phospho-4-(cytidine 5-diphospho)-2-C-methyl-D-erythritol + ADP + H+ in the cytosol. 4-(cytidine 5-diphospho)-2-C-methyl-D-erythritol kinase (EC 2.7.1.148), encoded by APPSER11_RS04100. MetaNetX MNXR1102.
- 2-phospho-4-(cytidine 5-diphospho)-2-C-methyl-D-erythritol → 2-C-methyl-D-erythritol 2,4-cyclodiphosphate + CMP in the cytosol. 2-C-methyl-D-erythritol 2,4-cyclodiphosphate synthase (EC 4.6.1.12), encoded by APPSER11_RS04230 or WP_005604392.1. MetaNetX MNXR3474.
- 2-C-methyl-D-erythritol 2,4-cyclodiphosphate + NADH → 1-hydroxy-2-methyl-2-(E)-butenyl 4-diphosphate + H2O + NAD+ in the cytosol. 2C-methyl-D-erythritol 2,4 cyclodiphosphate dehydratase (EC 1.17.7.1), encoded by APPSER11_RS06360. MetaNetX MNXR55700.
- 1-hydroxy-2-methyl-2-(E)-butenyl 4-diphosphate + H+ + NADH → Dimethylallyl diphosphate + H2O + NAD+ in the cytosol. 1-hydroxy-2-methyl-2-(E)-butenyl 4-diphosphate reductase (dmpp) (EC 1.17.1.2), encoded by APPSER11_RS08160 or ispH [WP_005598799.1]. MetaNetX MNXR68731.
- Aspulvinone E + 2 Dimethylallyl diphosphate ⇌ Aspulvinone H + 2 Diphosphate in the cytosol. Dimethylallyl-diphosphate:aspulvinone-E dimethylallyltransferase, encoded by APPSER11_RS04335.
- 1-hydroxy-2-methyl-2-(E)-butenyl 4-diphosphate + H+ + NADPH ⇌ Dimethylallyl diphosphate + H2O + NADP+ in the cytosol. 4-hydroxy-3-methylbut-2-enyl diphosphate reductase (NADP), reversible (EC 1.17.1.2), encoded by ispH [WP_005598799.1] or APPSER11_RS08160. MetaNetX MNXR71767.
- Dimethylallyl diphosphate + Leachianone G ⇌ Diphosphate + Sophoraflavanone G in the cytosol. dimethylallyl-diphosphate:leachianone-G 2-dimethylallyltransferase, encoded by APPSER11_RS10410.
- Dimethylallyl diphosphate + Naringenin ⇌ Flavaprenin + Diphosphate in the cytosol. dimethylallyl-diphosphate:naringenin 8-dimethylallyltransferase, encoded by DRF63_RS07815 [WP_005598683.1] or APPSER11_RS07845.
- 1-hydroxy-2-methyl-2-(E)-butenyl 4-diphosphate + H+ + NADH → H2O + Isopentenyl diphosphate + NAD+ in the cytosol. 1-hydroxy-2-methyl-2-(E)-butenyl 4-diphosphate reductase (ipdp) (EC 1.17.1.2), encoded by ispH [WP_005598799.1] or APPSER11_RS08160. MetaNetX MNXR55660.
- 2-trans,6-trans,10-trans-geranylgeranyl diphosphate(3-) + Isopentenyl diphosphate → all-trans-Pentaprenyl diphosphate + Diphosphate in the cytosol. geranylgeranyltranstransferase (EC 2.5.1.81), encoded by APPSER11_RS10595. MetaNetX MNXR71442.
- Isopentenyl diphosphate + all-trans-Pentaprenyl diphosphate → all-trans-Hexaprenyl diphosphate + Diphosphate in the cytosol. trans-pentaprenyltranstransferase (EC 2.5.1.90), encoded by APPSER11_RS10595. MetaNetX MNXR74519.
- all-trans-Hexaprenyl diphosphate + Isopentenyl diphosphate → all-trans-Heptaprenyl diphosphate + Diphosphate in the cytosol. trans-hexaprenyltranstransferase (EC 2.5.1.30), encoded by APPSER11_RS10595. MetaNetX MNXR69238.
- all-trans-Heptaprenyl diphosphate + Isopentenyl diphosphate → all-trans-Octaprenyl diphosphate + Diphosphate in the cytosol. all-trans-Heptaprenyltransferase (EC 2.5.1.90), encoded by APPSER11_RS10595. MetaNetX MNXR74518.
- 1-hydroxy-2-methyl-2-(E)-butenyl 4-diphosphate + H+ + NADPH → H2O + Isopentenyl diphosphate + NADP+ in the cytosol. isopentenyl-diphosphateNAD(P)+ oxidoreductase (EC 1.17.1.2), encoded by APPSER11_RS08160 or ispH [WP_005598799.1]. MetaNetX MNXR57060.
- H2O + O2 + Prenyl-L-cysteine → L-cysteine + Hydrogen peroxide + Prenal in the cytosol. S-prenyl-L-cysteine:oxygen oxidoreductase, encoded by msrA [WP_005619749.1].
- 4-hydroxybenzoate + all-trans-Nonaprenyl diphosphate; solanesyl diphosphate ⇌ Nonaprenyl-4-hydroxybenzoate + Diphosphate in the cytosol. solanesyl-diphosphate:4-hydroxybenzoate nonaprenyltransferase, encoded by APPSER11_RS04335.